Drug metabolism - other enzymes in Streptococcus infantis
Subsystem of 68892.124 (emmamglass/ProbioticsAndWomensHealth), a genome-scale metabolic model of Streptococcus infantis. It holds 9 reactions and 12 genes.
The model file names no subsystems; reactions are grouped by the subsystem or pathway that their identifiers have in BiGG, VMH, KEGG or MetaCyc, so a group may be only a fragment of its pathway.
Identifiers like strn:SNAG_0842 are KEGG genes, often of other species, which seem to stand in for this genome's matching genes.

1. 5'-deoxy-5-fluorocytidine aminohydrolase, EC 3.5.4.5
   5'-Deoxy-5-fluorocytidine + H2O + H+ <=> Doxifluridine + NH3  (cytosol)
   Genes: strn:SNAG_0842 or fpr:FP2_09840 or sagp:V193_04415

2. ATP:5-fluorodeoxyuridine 5'-phosphotransferase, EC 2.7.1.21
   Floxuridine + ATP <=> 5-Fluorodeoxyuridine monophosphate + ADP + H+  (cytosol)
   Genes: spw:SPCG_0997

3. 5-fluorouridine:phosphate alpha-D-ribosyltransferase, EC 2.4.2.3
   5-FU + Ribose 1-phosphate => 5-Fluorouridine + Phosphate  (cytosol)
   Genes: psyt:DSAG12_03462

4. ATP:5-fluorouridine 5'-phosphotransferase, EC 2.7.1.48
   ATP + 5-Fluorouridine <=> 5-Fluorouridine monophosphate + ADP + H+  (cytosol)
   Genes: sor:SOR_0855

5. 6-Methylthiopurine 5'-Monophosphate Ribonucleotide:Diphosphate Phospho-D-Ribosyltransferase, EC 2.4.2.8
   6-Methylmercaptopurine + PRPP <=> 6-Methylthioinosine-5'-monophosphate + PPi + H+  (cytosol)
   Genes: sor:SOR_0012

6. 6-Thioinosine 5'-Monophosphate:Diphosphate Phospho-D-Ribosyltransferase, EC 2.4.2.8
   Mercaptopurine + PRPP <=> 6-Thioinosine 5'-monophosphate + PPi + H+  (cytosol)
   Genes: sor:SOR_0012

7. 6-thioinosine 5'-monophosphate:NAD+ oxidoreductase, EC 1.1.1.205
   6-Thioinosine 5'-monophosphate + H2O + NAD <=> 6-Thioxanthine 5'-monophosphate + NADH + H+  (cytosol)
   Genes: std:SPPN_11335 or halp:DOS48_04445 or pseg:D3H65_29295 or acf:AciM339_0729

8. 6-Thioxanthine 5'-Monophosphate:L-Glutamine Amido-Ligase (Amp-Forming), EC 6.3.5.2
   H2O + ATP + L-Glutamine + 6-Thioxanthine 5'-monophosphate <=> 6-Thioguanosine monophosphate + PPi + AMP + L-Glutamate + 3 H+  (cytosol)
   Genes: stra:ATM98_02500

9. 6-Thioguanosine Monophosphate:Diphosphate Phospho-D-Ribosyltransferase, EC 2.4.2.8
   Thioguanine + PRPP <=> PPi + H+ + 6-Thioguanosine monophosphate  (cytosol)
   Genes: sor:SOR_0012